De Novo Triacylglycerol Biosynthesis TG(18:0/22:6(4Z,7Z,10Z,13Z,16Z,19Z)/22:5(7Z,10Z,13Z,16Z,19Z)) (SMP0018861, PW019736)

Organism: Homo sapiens
Category: Metabolite Pathway / Metabolic

Description:
A triglyceride (TG, triacylglycerol, TAG, or triacylglyceride) is an ester derived from glycerol and three fatty acids. Triglycerides are the main constituents of body fat in humans and other animals, as well as vegetable fat. They are also present in the blood to enable the bidirectional transference of adipose fat and blood glucose from the liver, and are a major component of human skin oils. (Wikipedia) De novo biosynthesis of triglycerides is also known as the phosphatidic acid pathway, and it is mainly associated with the liver and adipose tissue. All membrane-localized enzymes are coloured dark green in the image. First, dihydroxyacetone phosphate (or glycerone phosphate) from glycolysis is used by the cytosolic enzyme glycerol-3-phosphate dehydrogenase [NAD(+)] to synthesize sn-glycerol 3-phosphate. Second, the mitochondrial outer membrane enzyme glycerol-3-phosphate acyltransferase esterifies an acyl-group to the sn-1 position of sn-glycerol 3-phosphate to form 1-acyl-sn-glycerol 3-phosphate (lysophosphatidic acid or LPA). The next three steps are localized to the endoplasmic reticulum membrane. The enzyme 1-acyl-sn-glycerol-3-phosphate acyltransferase converts LPA into phosphatidic acid (1,2-diacyl-sn-glycerol 3-phosphate) by esterifying an acyl-group to the sn-2 position of the glycerol backbone. Next, magnesium-dependent phosphatidate phosphatase catalyzes the conversion of phosphatidic acid into diacylglycerol. Last, the enzyme diacylglycerol O-acyltransferase synthesizes triacylglycerol from diacylglycerol and a fatty acyl-CoA.

Proteins:
Glycerol-3-phosphate acyltransferase 1, mitochondrial (GPAM, Q9HCL2); Glycerol-3-phosphate dehydrogenase [NAD(+)], cytoplasmic (GPD1, P21695); 1-acyl-sn-glycerol-3-phosphate acyltransferase alpha (AGPAT1, Q99943); Diacylglycerol O-acyltransferase 1 (DGAT1, O75907); Phosphatidate phosphatase LPIN1 (LPIN1, Q14693)

Metabolites:
Clupanodonoyl-CoA; Coenzyme A; DG(18:0/22:6(4Z,7Z,10Z,13Z,16Z,19Z)/0:0); Dihydroxyacetone phosphate; Docosahexaenoyl-CoA; Glycerol 3-phosphate; Hydrogen Ion; LPA(18:0/0:0); NAD; NADH; PA(18:0/22:6(4Z,7Z,10Z,13Z,16Z,19Z)); Phosphate; Stearoyl-CoA; TG(18:0/22:6(4Z,7Z,10Z,13Z,16Z,19Z)/22:5(7Z,10Z,13Z,16Z,19Z)); Water

Reactions and transport:
1. NADH + Dihydroxyacetone phosphate + Hydrogen Ion => NAD + Glycerol 3-phosphate; catalyst: Glycerol-3-phosphate dehydrogenase [NAD(+)], cytoplasmic (GPD1)
2. Stearoyl-CoA + Glycerol 3-phosphate => Coenzyme A + LPA(18:0/0:0); catalyst: Glycerol-3-phosphate acyltransferase 1, mitochondrial (GPAM)
3. Docosahexaenoyl-CoA + LPA(18:0/0:0) => Coenzyme A + PA(18:0/22:6(4Z,7Z,10Z,13Z,16Z,19Z)); catalyst: 1-acyl-sn-glycerol-3-phosphate acyltransferase alpha (AGPAT1)
4. Water + PA(18:0/22:6(4Z,7Z,10Z,13Z,16Z,19Z)) => DG(18:0/22:6(4Z,7Z,10Z,13Z,16Z,19Z)/0:0) + Phosphate; catalyst: Phosphatidate phosphatase LPIN1 (LPIN1)
5. Clupanodonoyl-CoA + DG(18:0/22:6(4Z,7Z,10Z,13Z,16Z,19Z)/0:0) => TG(18:0/22:6(4Z,7Z,10Z,13Z,16Z,19Z)/22:5(7Z,10Z,13Z,16Z,19Z)) + Coenzyme A; catalyst: Diacylglycerol O-acyltransferase 1 (DGAT1)

Linked pathways:
Glycolysis via Dihydroxyacetone phosphate

References:
PMID 18238778, PMID 21873652, PMID 16214399, PMID 8944226, PMID 24549054, PMID 7772607, PMID 14702039, PMID 17974005